# Cardiolipin Biosynthesis CL(10:0/18:0/22:0/22:1(9Z)) (SMP0004887, PW005685)

Organism: Saccharomyces cerevisiae
Category: Metabolite Pathway / Metabolic

## Description
The biosynthesis of cardiolipin (CL) begins in the endoplasmic reticulum. Glycerone phosphate interacts with an NADPH resulting in the release of NADP and glycerol 3-phosphate. Glycerol 3-phosphate reacts with glycerol-3-phosphate O-acyltransferase resulting in the release of 1-acyl-sn-glycerol 3-phosphate (lysophosphatidic acid or LysoPA). The resulting compound reacts with an acyl-CoA via lysophosphatidate acyltransferase, resulting in the release of a phosphatidic acid (PA or 1,2-diacyl-sn-glycerol 3-phosphate). Phosphatidic acid is transported to the mitochondrial outer membrane. Once in, it gets transported into the mitochondrial inner membrane. The phosphatidic acid reacts with cytidine triphosphate through a phosphatidate cytidyltransferase resulting in the release of a CDP-diacylglycerol (CDP-DG). The resulting compound reacts with a glycerol 3-phosphate through a CDP-diacylglycerol-glycerol-3-phosphate 3-phosphatidyltransferase resulting in the release of cytidine monophosphate and phosphatidylglycerophosphate (PGP). PGP reacts with phosphatidylglycerophosphatase GEP4 resulting in the release of phosphatidylglycerol (PG). PG reacts with a CDP-DG through a cardiolipin synthase resulting in the release of CL and cytidine monophosphate. Cardiolipin remodelling begins with the removal of an acyl chain to form 1-monolysocardiolipin (1-MLCL) via the lipase Cld1p. This is followed by the enzyme Taz1p transferring an acyl chain from a phospholipid (e.g. phosphatidylcholine) to reform cardiolipin.

## Reactions
1. Hydrogen Ion + Glycerone phosphate + NADPH => NADP + Glycerol 3-phosphate
2. (2E)-Hexadecenoyl-CoA + Glycerol 3-phosphate => Coenzyme A + 1-palmitoylglycerol 3-phosphate; catalysed by Glycerol-3-phosphate O-acyltransferase (GPT2, SCT1)
3. Palmityl-CoA + 1-palmitoylglycerol 3-phosphate => Coenzyme A + PA(10:0/18:0); catalysed by oleoyl-CoA: lysophosphatidate acyltransferase (LOA1, ALE1, TGL4, SLC1, TGL5)
4. Transport: PA(10:0/18:0) [Mitochondrial Outer Membrane] => PA(10:0/18:0) [Inner Membrane]; transporter: Ups1/Mdm35p heterodimer (UPS1, MDM35)
5. Transport: PA(10:0/18:0) [Endoplasmic Reticulum] => PA(10:0/18:0) [Mitochondrial Outer Membrane]; transporter: ERMES COMPLEX (MMM1, MDM12, MDM10, MDM34)
6. Cytidine triphosphate + Hydrogen Ion + PA(10:0/18:0) => CDP-DG(10:0/18:0) + Pyrophosphate; catalysed by Phosphatidate cytidylyltransferase (CDS1, TAM41); EC 2.7.7.41
7. CDP-DG(10:0/18:0) + Glycerol 3-phosphate => Cytidine monophosphate + PGP(16:0/16:0) + Hydrogen Ion; catalysed by CDP-diacylglycerol--glycerol-3-phosphate 3-phosphatidyltransferase (PGS1); EC 2.7.8.5
8. Water + PGP(16:0/16:0) => PG(16:0/16:0) + Phosphate; catalysed by Phosphatidylglycerophosphatase GEP4, mitochondrial (GEP4); EC 3.1.3.27
9. PG(16:0/16:0) + CDP-DG(22:0/22:1(9Z)) => Cytidine monophosphate + Hydrogen Ion + CL(10:0/18:0/22:0/22:1(9Z)); catalysed by Cardiolipin synthase (CMP-forming) (CRD1); EC 2.7.8.41
10. CL(10:0/18:0/22:0/22:1(9Z)) => CL(10:0/18:0/22:0/22:1(9Z)) (the change is not specified)
11. CL(10:0/18:0/22:0/22:1(9Z)) => 1-MLCL(0:0/10:0/18:0/22:0); catalysed by lipase Cldp1 (CENPK1137D_3078)
12. 1-MLCL(0:0/10:0/18:0/22:0) => 2-MLCL(10:0/18:0/22:0/0:0)
13. 2-MLCL(10:0/18:0/22:0/0:0) => 2-MLCL(10:0/18:0/22:0/0:0) (the change is not specified)
14. 2-MLCL(10:0/18:0/22:0/0:0) => CL(10:0/18:0/22:0/22:1(9Z)); catalysed by transacylase Taz1p (CENPK1137D_1833)

## Proteins
Glycerol-3-phosphate O-acyltransferase 2 (GPT2, P36148); Glycerol-3-phosphate O-acyltransferase 1 (SCT1, P32784); acyl-CoA:lyso-phospholipid acyltransferase (ALE1, Q08548); Probable 1-acyl-sn-glycerol-3-phosphate acyltransferase (SLC1, P33333); Lipase 4 (TGL4, P36165); Lysophosphatidic acid:oleoyl-CoA acyltransferase 1 (LOA1, Q06508); Lipase 5 (TGL5, Q12043); CDP-diacylglycerol--glycerol-3-phosphate 3-phosphatidyltransferase (PGS1, P25578); Phosphatidate cytidylyltransferase, mitochondrial (TAM41, P53230); Phosphatidylglycerophosphatase GEP4, mitochondrial (GEP4, P38812); Protein UPS1, mitochondrial (UPS1, Q05776); Mitochondrial distribution and morphology protein 34 (MDM34, P53083); Phosphatidate cytidylyltransferase (CDS1, P38221); Mitochondrial distribution and morphology protein 35 (MDM35, O60200); Maintenance of mitochondrial morphology protein 1 (MMM1, P41800); Mitochondrial distribution and morphology protein 10 (MDM10, P18409); Mitochondrial distribution and morphology protein 12 (MDM12, Q92328); Cardiolipin synthase (CMP-forming) (CRD1, Q07560); lipase Cldp1 (CENPK1137D_3078, N1P9W4); transacylase Taz1p (CENPK1137D_1833, N1NWI7)

## Metabolites
(2E)-Hexadecenoyl-CoA; 1-MLCL(0:0/10:0/18:0/22:0); 1-palmitoylglycerol 3-phosphate; 2-MLCL(10:0/18:0/22:0/0:0); CDP-DG(10:0/18:0); CDP-DG(22:0/22:1(9Z)); CL(10:0/18:0/22:0/22:1(9Z)); Coenzyme A; Cytidine monophosphate; Cytidine triphosphate; Glycerol 3-phosphate; Glycerone phosphate; Hydrogen Ion; NADP; NADPH; PA(10:0/18:0); PG(16:0/16:0); PGP(16:0/16:0); Palmityl-CoA; Phosphate; Pyrophosphate; Water

## References
PMID 8196651, PMID 7961476, PMID 15210723, PMID 7476212, PMID 8789261, PMID 9169874, PMID 11544256, PMID 8196765, PMID 24374639, PMID 7608137, PMID 1332308, PMID 8972579, PMID 8203164